Valine, leucine, and isoleucine metabolism in an organism or community that the file does not name
Subsystem of 947_or_mb1_mdr_rdr_dp_mb2_lib_bz_fix (JorgeAEP/JorgeEspejel_MasterThesis), a genome-scale metabolic model of an organism or community that the file does not name. It holds 26 reactions and 22 genes.
The model file names no subsystems; reactions are grouped by the subsystem or pathway that their identifiers have in BiGG, VMH, KEGG or MetaCyc, so a group may be only a fragment of its pathway.

- (S)-3-Hydroxyisobutyryl-CoA + H2O → 3-Hydroxy-2-methylpropanoate + CoA + H+ in the cytosol. 3-hydroxyisobutyryl-CoA hydrolase (EC 3.1.2.4), encoded by BCAAOG_02824.
- 3-Hydroxy-2-methylpropanoate + NAD+ → H+ + (S)-Methylmalonate semialdehyde + NADH in the cytosol. 3-hydroxyisobutyrate dehydrogenase (EC 1.1.1.35), encoded by BCAAOG_02826.
- 2 Isobutyryl-CoA + O2 → 2 2-Methylprop-2-enoyl-CoA + 2 H2O in the cytosol. Acyl CoA dehydrogenase  isobutyryl CoA (EC 1.3.99.2), encoded by BCAAOG_03057.
- (R)-2,3-Dihydroxy-3-methylbutanoate → 3-Methyl-2-oxobutanoate + H2O in the cytosol. Dihydroxy-acid dehydratase (2,3-dihydroxy-3-methylbutanoate) (EC 4.2.1.9), encoded by BCAAOG_02156 or BCAAOG_03352.
- 3-Methyl-2-oxobutanoate + Acetyl-CoA + H2O → 3-Carboxy-3-hydroxy-4-methylpentanoate + CoA + H+ in the cytosol. 2-isopropylmalate synthase (EC 2.3.3.13), encoded by BCAAOG_00122.
- 2-Isopropylmaleate + H2O ⇌ 3-Carboxy-3-hydroxy-4-methylpentanoate in the cytosol. 2-isopropylmalate hydratase (EC 4.2.1.33), encoded by BCAAOG_03077 or (BCAAOG_03077 and BCAAOG_03079).
- H2O + NAD+ + L-Valine ⇌ 3-Methyl-2-oxobutanoate + H+ + NADH + Ammonium in the cytosol. Valine dehydrogenase (EC 1.4.1.23, 1.4.1.9), encoded by BCAAOG_03532.
- 2-Oxoglutarate + L-Valine ⇌ 3-Methyl-2-oxobutanoate + L-Glutamate in the cytosol. Valine transaminase (EC 2.6.1.42, 2.6.1.6), encoded by BCAAOG_03068.
- 3-Methyl-2-oxobutanoate + L-Alanine ⇌ Pyruvate + L-Valine in the cytosol. Valine-pyruvate aminotransferase (EC 2.6.1.66), encoded by BCAAOG_03434.
- 2-Oxobutanoate + H+ + Pyruvate → (S)-2-Aceto-2-hydroxybutanoate + CO2 in the cytosol. 2-aceto-2-hydroxybutanoate synthase (EC 2.2.1.6), encoded by BCAAOG_01401 or BCAAOG_03248 or BCAAOG_03249 or BCAAOG_03486 or (BCAAOG_03248 and BCAAOG_03249).
- (S)-2-Aceto-2-hydroxybutanoate + H+ + NADPH ⇌ (R)-2,3-Dihydroxy-3-methylpentanoate + NADP+ in the cytosol. Ketol-acid reductoisomerase (2-Acetolactate) (EC 1.1.1.86), encoded by BCAAOG_03247.
- (R)-2,3-Dihydroxy-3-methylpentanoate → (S)-3-Methyl-2-oxopentanoate + H2O in the cytosol. Dihydroxy-acid dehydratase (2,3-dihydroxy-3-methylpentanoate) (EC 4.2.1.9), encoded by BCAAOG_02156 or BCAAOG_03352.
- H2O + L-Isoleucine + NAD+ ⇌ (S)-3-Methyl-2-oxopentanoate + H+ + NADH + Ammonium in the cytosol. Valine dehydrogenase, encoded by BCAAOG_03532.
- 2-Oxoglutarate + L-Isoleucine ⇌ (S)-3-Methyl-2-oxopentanoate + L-Glutamate in the cytosol. Isoleucine transaminase (EC 2.6.1.42), encoded by BCAAOG_03068.
- 2-Oxoglutarate + L-Leucine ⇌ 4-Methyl-2-oxopentanoate + L-Glutamate in the cytosol. Leucine transaminase (EC 2.6.1.42, 2.6.1.6, 2.6.1.67), encoded by BCAAOG_03068.
- H2O + L-Leucine + NAD+ ⇌ 4-Methyl-2-oxopentanoate + H+ + NADH + Ammonium in the cytosol. L leucine dehydrogenase (EC 1.4.1.9), encoded by BCAAOG_03532.
- H+ + 2 Pyruvate → (S)-2-Acetolactate + CO2 in the cytosol. Acetolactate synthase (EC 2.2.1.6), encoded by BCAAOG_01401 or BCAAOG_03248 or BCAAOG_03249 or BCAAOG_03486 or (BCAAOG_03248 and BCAAOG_03249).
- (R)-2,3-Dihydroxy-3-methylbutanoate + NADP+ ⇌ (S)-2-Acetolactate + H+ + NADPH in the cytosol. Ketol-acid reductoisomerase (2,3-dihydroxy-3-methylbutanoate) (EC 1.1.1.383, 1.1.1.86), encoded by BCAAOG_03247.
- 3-Carboxy-2-hydroxy-4-methylpentanoate + NAD+ → 3-Carboxy-4-methyl-2-oxopentanoate + H+ + NADH in the cytosol. 3-isopropylmalate dehydrogenase (EC 1.1.1.85), encoded by BCAAOG_00705.
- 3-Carboxy-4-methyl-2-oxopentanoate + H+ → 4-Methyl-2-oxopentanoate + CO2 in the cytosol. 2-Oxo-4-methyl-3-carboxypentanoate decarboxylation (EC 1.1.1.85), spontaneous (no gene).
- 3-Carboxy-2-hydroxy-4-methylpentanoate ⇌ 2-Isopropylmaleate + H2O in the cytosol. 3-isopropylmalate dehydratase (EC 4.2.1.33), encoded by BCAAOG_03077 or (BCAAOG_03077 and BCAAOG_03079).
- 3-Methylbutanoic acid + ATP + CoA → AMP + Isovaleryl-CoA + Diphosphate in the cytosol. Isovaleryl CoA synthetase, encoded by BCAAOG_02588.
- FAD + 2-methylbutanoyl-CoA → FADH2 + 4 H+ + Trans-2-Methylbut-2-enoyl-CoA in the cytosol. MB2CFO, encoded by BCAAOG_03057.
- 2-Methyl-3-oxopropanoate + CoA + NAD+ → CO2 + NADH + Propanoyl-CoA in the cytosol. Methylmalonate semialdehyde dehydrogenase (EC 1.2.1.27), encoded by BCAAOG_02820.
- L-Threonine → 2-Oxobutanoate + Ammonium in the cytosol. L-threonine deaminase (EC 4.3.1.19), encoded by BCAAOG_00383 or BCAAOG_02995 or BCAAOG_03631.
- 2-Oxobutanoate + Hydroxy ethyl Thiamin diphosphate → (S)-2-Aceto-2-hydroxybutanoate + Thiamine diphosphate in the cytosol. Isoleucine biosynthesi step i, encoded by BCAAOG_03249 or BCAAOG_03486.